# Metabolic pathways - Sulfitobacter mediterraneus (part 7 of 8)
KEGG pathway smed01100
Organism: Sulfitobacter mediterraneus (Prokaryotes > Bacteria > Alphaproteobacteria > Sulfitobacter)
Derived from the reference map by orthology, which does not show that the pathway is active here.

## Further reactions
alpha-D-Glucose <=> beta-D-Glucose (R01602, EC 5.1.3.3). Catalysed by aldose 1-epimerase: JNX03_01690, JNX03_16970.
CTP <=> CMP. CTP + H2O <=> CMP + Diphosphate (R00515, EC 3.6.1.9, 3.6.1.-). Catalysed by nucleoside triphosphate diphosphatase: mazG; nucleoside triphosphate pyrophosphatase: maf (JNX03_08790), JNX03_13480.
CMP <=> Cytidine. CMP + H2O <=> Cytidine + Orthophosphate (R00511, EC 3.1.3.5). Catalysed by 5'/3'-nucleotidase: surE; 5'-nucleotidase / UDP-sugar diphosphatase: JNX03_09230.
Cytidine <=> Uridine. Cytidine + H2O <=> Uridine + Ammonia (R01878, EC 3.5.4.5). Catalysed by cytidine deaminase: JNX03_09380.
Uracil <=> Cytosine. Cytosine + H2O <=> Uracil + Ammonia (R00974, EC 3.5.4.1). Catalysed by cytosine/creatinine deaminase: JNX03_09320, JNX03_17895.
Uracil <=> Pseudouridine 5'-phosphate. Uracil + D-Ribose 5-phosphate <=> Pseudouridine 5'-phosphate + H2O (R01055, EC 4.2.1.70). Catalysed by pseudouridylate synthase: JNX03_04200.
CDP <=> CMP. ATP + CMP <=> ADP + CDP (R00512, EC 2.7.4.25). Catalysed by CMP/dCMP kinase: JNX03_09015.
dCTP <=> dUTP. dCTP + H2O <=> dUTP + Ammonia (R02325, EC 3.5.4.13). Catalysed by dCTP deaminase: JNX03_05555.
dUDP <=> dUMP. ATP + dUMP <=> ADP + dUDP (R02098, EC 2.7.4.9). Catalysed by dTMP kinase: tmk.
D-Lysine <=> 6-Amino-2-oxohexanoate. D-Lysine + 2-Oxo acid <=> 6-Amino-2-oxohexanoate + D-Amino acid (R02851, EC 2.6.1.21). Catalysed by D-alanine transaminase: JNX03_11775.
L-Serine <=> D-Serine (R00589, EC 5.1.1.10). Catalysed by amino-acid racemase: alr.
L-Serine <=> Dehydroalanine. L-Serine <=> Dehydroalanine + H2O (R00590, EC 4.3.1.17). Catalysed by L-serine dehydratase: JNX03_06995.
L-Serine <=> 5,10-Methylenetetrahydromethanopterin. L-Serine + 5,6,7,8-Tetrahydromethanopterin <=> 5,10-Methylenetetrahydromethanopterin + Glycine + H2O (R09099, EC 2.1.2.1). Catalysed by glycine hydroxymethyltransferase: JNX03_04775, JNX03_09405.
N-Acetyl-D-glucosamine <=> N-Acetyl-alpha-D-glucosamine 1-phosphate. N-Acetyl-D-glucosamine + ATP <=> N-Acetyl-alpha-D-glucosamine 1-phosphate + ADP (R08968, EC 2.7.1.162, 2.7.1.-). Catalysed by N-acetylmuramate 1-kinase: JNX03_13565.
Chitobiose <=> N-Acetyl-D-glucosamine. Chitobiose + H2O <=> 2 N-Acetyl-D-glucosamine (R00022, EC 3.2.1.52). Catalysed by beta-N-acetylhexosaminidase: nagZ (JNX03_05575).
Uroporphyrinogen I <=> Coproporphyrinogen I. Uroporphyrinogen I <=> Coproporphyrinogen I + 4 CO2 (R04972, EC 4.1.1.37). Catalysed by uroporphyrinogen decarboxylase: JNX03_19785.
Heme <=> Heme O. Heme + H2O + trans,trans-Farnesyl diphosphate <=> Heme O + Diphosphate (R07411, EC 2.5.1.141). Catalysed by heme o synthase: JNX03_00395.
Heme O <=> Heme A. Heme O + H2O + 2 Acceptor <=> Heme A + 2 Reduced acceptor (R07412, EC 1.17.99.9). Catalysed by heme a synthase: JNX03_04230.
Hydroxyproline <=> L-1-Pyrroline-3-hydroxy-5-carboxylate. Hydroxyproline + NAD+ <=> L-1-Pyrroline-3-hydroxy-5-carboxylate + NADH + H+ (R03291, EC 1.5.1.2). Catalysed by pyrroline-5-carboxylate reductase: JNX03_07235, JNX03_09485.
Hydroxyproline <=> L-1-Pyrroline-3-hydroxy-5-carboxylate. Hydroxyproline + NADP+ <=> L-1-Pyrroline-3-hydroxy-5-carboxylate + NADPH + H+ (R03293, EC 1.5.1.2). Catalysed by pyrroline-5-carboxylate reductase: JNX03_07235, JNX03_09485.
alpha-D-Ribose 1-phosphate <=> D-Ribose 5-phosphate (R01057, EC 5.4.2.2, 5.4.2.7). Catalysed by phosphopentomutase: JNX03_09370; phosphomannomutase / phosphoglucomutase: JNX03_08990.
UMP <=> UTP. UTP + H2O <=> UMP + Diphosphate (R00662, EC 3.6.1.9, 3.6.1.-). Catalysed by nucleoside triphosphate diphosphatase: mazG; nucleoside triphosphate pyrophosphatase: maf, JNX03_13480.
UMP <=> Uridine. UMP + H2O <=> Uridine + Orthophosphate (R00963, EC 3.1.3.5). Catalysed by 5'/3'-nucleotidase: surE; 5'-nucleotidase / UDP-sugar diphosphatase: JNX03_09230.
UMP <=> Uracil. UMP + Diphosphate <=> Uracil + 5-Phospho-alpha-D-ribose 1-diphosphate (R00966, EC 2.4.2.9). Catalysed by uracil phosphoribosyltransferase: upp (JNX03_09365).
Thiamin diphosphate <=> Thiamin triphosphate. Thiamin diphosphate + ADP <=> Thiamin triphosphate + AMP (R11319, EC 2.7.4.3). Catalysed by adenylate kinase: JNX03_10570, JNX03_17140.
Inositol 1-phosphate <=> myo-Inositol. Inositol 1-phosphate + H2O <=> myo-Inositol + Orthophosphate (R01185, EC 3.1.3.25). Catalysed by myo-inositol-1(or 4)-monophosphatase: JNX03_00935, JNX03_14700.
4-Hydroxybenzoate <=> 3,4-Dihydroxybenzoate. 4-Hydroxybenzoate + Oxygen + NADPH + H+ <=> 3,4-Dihydroxybenzoate + NADP+ + H2O (R01298, EC 1.14.13.2). Catalysed by p-hydroxybenzoate 3-monooxygenase: pobA (JNX03_02620).
2-Polyprenyl-6-methoxyphenol <=> 2-Polyprenyl-6-methoxy-1,4-benzoquinone. 2-Polyprenyl-6-methoxyphenol + Oxygen <=> 2-Polyprenyl-6-methoxy-1,4-benzoquinone + H2O (R08773, EC 1.14.13.-). Catalysed by 2-octaprenyl-6-methoxyphenol hydroxylase: JNX03_06755, JNX03_14815.
2-Polyprenyl-6-methoxy-1,4-benzoquinone <=> 2-Polyprenyl-3-methyl-6-methoxy-1,4-benzoquinone. 2-Polyprenyl-6-methoxy-1,4-benzoquinone + S-Adenosyl-L-methionine <=> 2-Polyprenyl-3-methyl-6-methoxy-1,4-benzoquinone + S-Adenosyl-L-homocysteine (R08774). Catalysed by demethylmenaquinone methyltransferase / 2-methoxy-6-polyprenyl-1,4-benzoquinol methylase: ubiE.
meso-2,6-Diaminoheptanedioate <=> UDP-N-acetylmuramoyl-L-alanyl-gamma-D-glutamyl-meso-2,6-diaminopimelate. ATP + UDP-N-acetylmuramoyl-L-alanyl-D-glutamate + meso-2,6-Diaminoheptanedioate <=> ADP + Orthophosphate + UDP-N-acetylmuramoyl-L-alanyl-gamma-D-glutamyl-meso-2,6-diaminopimelate (R02788, EC 6.3.2.13). Catalysed by UDP-N-acetylmuramoyl-L-alanyl-D-glutamate--2,6-diaminopimelate ligase: JNX03_06635.
UDP-N-acetylmuramoyl-L-alanyl-gamma-D-glutamyl-meso-2,6-diaminopimelate <=> UDP-N-acetylmuramoyl-L-alanyl-D-glutamyl-6-carboxy-L-lysyl-D-alanyl-D-alanine. ATP + UDP-N-acetylmuramoyl-L-alanyl-gamma-D-glutamyl-meso-2,6-diaminopimelate + D-Alanyl-D-alanine <=> ADP + Orthophosphate + UDP-N-acetylmuramoyl-L-alanyl-D-glutamyl-6-carboxy-L-lysyl-D-alanyl-D-alanine (R04617, EC 6.3.2.10). Catalysed by UDP-N-acetylmuramoyl-tripeptide--D-alanyl-D-alanine ligase: murF (JNX03_06630).
UDP-N-acetylmuramoyl-L-alanyl-D-glutamyl-6-carboxy-L-lysyl-D-alanyl-D-alanine <=> Undecaprenyl-diphospho-N-acetylmuramoyl-L-alanyl-D-glutamyl-meso-2,6-diaminopimeloyl-D-alanyl-D-alanine. UDP-N-acetylmuramoyl-L-alanyl-D-glutamyl-6-carboxy-L-lysyl-D-alanyl-D-alanine + di-trans,poly-cis-Undecaprenyl phosphate <=> UMP + Undecaprenyl-diphospho-N-acetylmuramoyl-L-alanyl-D-glutamyl-meso-2,6-diaminopimeloyl-D-alanyl-D-alanine (R05630, EC 2.7.8.13). Catalysed by phospho-N-acetylmuramoyl-pentapeptide-transferase: JNX03_06625.
Undecaprenyl-diphospho-N-acetylmuramoyl-L-alanyl-D-glutamyl-meso-2,6-diaminopimeloyl-D-alanyl-D-alanine <=> Undecaprenyl-diphospho-N-acetylmuramoyl-(N-acetylglucosamine)-L-alanyl-D-glutamyl-meso-2,6-diaminopimeloyl-D-alanyl-D-alanine. Undecaprenyl-diphospho-N-acetylmuramoyl-L-alanyl-D-glutamyl-meso-2,6-diaminopimeloyl-D-alanyl-D-alanine + UDP-N-acetyl-alpha-D-glucosamine <=> Undecaprenyl-diphospho-N-acetylmuramoyl-(N-acetylglucosamine)-L-alanyl-D-glutamyl-meso-2,6-diaminopimeloyl-D-alanyl-D-alanine + UDP (R05032, EC 2.4.1.227). Catalysed by UDP-N-acetylglucosamine--N-acetylmuramyl-(pentapeptide) pyrophosphoryl-undecaprenol N-acetylglucosamine transferase: JNX03_06595.
UDP-glucose <=> D-Glucose 1-phosphate. UDP-glucose + H2O <=> UMP + D-Glucose 1-phosphate (R00287, EC 3.6.1.9). Catalysed by nucleoside triphosphate diphosphatase: mazG.
D-Glucuronolactone <=> D-Glucarate. D-Glucuronolactone + NAD+ + 2 H2O <=> D-Glucarate + NADH + H+ (R02957, EC 1.2.1.3). Catalysed by aldehyde dehydrogenase (NAD+): JNX03_12660, JNX03_14925, JNX03_15035.
O-Succinyl-L-homoserine <=> 2-Oxobutanoate. O-Succinyl-L-homoserine + H2O <=> 2-Oxobutanoate + Succinate + Ammonia (R00999, EC 2.5.1.48). Catalysed by cystathionine gamma-synthase: JNX03_02035.
O-Succinyl-L-homoserine <=> L-Homocysteine. O-Succinyl-L-homoserine + Hydrogen sulfide <=> L-Homocysteine + Succinate (R01288, EC 2.5.1.48, 2.5.1.-). Catalysed by cystathionine gamma-synthase: JNX03_02035; O-succinylhomoserine sulfhydrylase: metZ (JNX03_06880).
Indole-3-acetaldehyde <=> Indole-3-acetate. Indole-3-acetaldehyde + NAD+ + H2O <=> Indole-3-acetate + NADH + H+ (R02678, EC 1.2.1.3). Catalysed by aldehyde dehydrogenase (NAD+): JNX03_12660, JNX03_14925, JNX03_15035.
(Indol-3-yl)acetamide <=> Indole-3-acetate. (Indol-3-yl)acetamide + H2O <=> Indole-3-acetate + Ammonia (R03096, EC 3.5.1.4). Catalysed by amidase: JNX03_03450, JNX03_04495, JNX03_17255.
(Indol-3-yl)acetamide <=> 3-Indoleacetonitrile. (Indol-3-yl)acetamide <=> 3-Indoleacetonitrile + H2O (R04020, EC 4.2.1.84). Catalysed by nitrile hydratase subunit alpha: nthA (JNX03_07340); nitrile hydratase subunit beta: nthB (JNX03_07335).
Benzoyl-CoA <=> Benzoate. ATP + Benzoate + CoA <=> AMP + Diphosphate + Benzoyl-CoA (R01422, EC 6.2.1.25). Catalysed by 4-hydroxybenzoate-CoA ligase: JNX03_11420.
4-Hydroxybenzoyl-CoA <=> 4-Hydroxybenzoate. ATP + 4-Hydroxybenzoate + CoA <=> AMP + Diphosphate + 4-Hydroxybenzoyl-CoA (R01300, EC 6.2.1.27). Catalysed by 4-hydroxybenzoate-CoA ligase: JNX03_11420.
4-Hydroxybenzoyl-CoA <=> 4-Hydroxybenzoate. 4-Hydroxybenzoyl-CoA + H2O <=> 4-Hydroxybenzoate + CoA (R01301, EC 3.1.2.23). Catalysed by 4-hydroxybenzoyl-CoA thioesterase: JNX03_15530, JNX03_19560.
Phenylacetyl-CoA <=> Phenylacetic acid. Phenylacetyl-CoA + H2O <=> Phenylacetic acid + CoA (R09840, EC 3.1.2.-). Catalysed by acyl-CoA thioesterase: paaI (JNX03_14565).
L-Formylkynurenine <=> Formylanthranilate. L-Formylkynurenine + H2O <=> Formylanthranilate + L-Alanine (R03936, EC 3.7.1.3). Catalysed by kynureninase: kynU, JNX03_20225.
Anthranilate <=> L-Kynurenine. L-Kynurenine + H2O <=> Anthranilate + L-Alanine (R00987, EC 3.7.1.3). Catalysed by kynureninase: kynU, JNX03_20225.
3-Hydroxyanthranilate <=> Cinnavalininate. 2 3-Hydroxyanthranilate + 4 Oxygen <=> Cinnavalininate + 2 Superoxide + 2 Hydrogen peroxide + 2 H+ (R02670, EC 1.11.1.21). Catalysed by catalase-peroxidase: katG.
Nicotinate D-ribonucleotide <=> Nicotinate. Nicotinate D-ribonucleotide + Diphosphate + ADP + Orthophosphate <=> Nicotinate + 5-Phospho-alpha-D-ribose 1-diphosphate + ATP + H2O + H+ (R01724, EC 6.3.4.21). Catalysed by nicotinate phosphoribosyltransferase: pncB (JNX03_14205).
Nicotinate <=> Nicotinamide. Nicotinamide + H2O <=> Nicotinate + Ammonia (R01268, EC 3.5.1.19). Catalysed by nicotinamidase/pyrazinamidase: pncA (JNX03_14195).
Nicotinate D-ribonucleotide <=> Deamino-NAD+. Deamino-NAD+ + H2O <=> AMP + Nicotinate D-ribonucleotide (R03004, EC 3.6.1.22, 3.6.1.9). Catalysed by NAD+ diphosphatase: nudC (JNX03_11545); nucleoside triphosphate diphosphatase: mazG.
Nicotinate D-ribonucleotide <=> Nicotinate D-ribonucleoside. Nicotinate D-ribonucleotide + H2O <=> Nicotinate D-ribonucleoside + Orthophosphate (R03346, EC 3.1.3.5). Catalysed by 5'/3'-nucleotidase: surE; 5'-nucleotidase / UDP-sugar diphosphatase: JNX03_09230.
Nicotinate D-ribonucleoside <=> Nicotinate. Nicotinate D-ribonucleoside + Orthophosphate <=> Nicotinate + alpha-D-Ribose 1-phosphate + H+ (R02295, EC 2.4.2.1). Catalysed by purine-nucleoside phosphorylase: deoD.
NAD+ <=> NADP+. ATP + NAD+ <=> ADP + NADP+ (R00104, EC 2.7.1.23). Catalysed by NAD+ kinase: JNX03_09400.
NAD+ <=> Nicotinamide. NAD+ + Histone N6-acetyl-L-lysine + H2O <=> Nicotinamide + Histone-L-lysine + O-Acetyl-ADP-ribose + H+ (R10633, EC 2.3.1.286). Catalysed by NAD-dependent protein deacetylase/lipoamidase: JNX03_08810.
NAD+ <=> Nicotinamide. NAD+ + Protein N6-acetyl-L-lysine + H2O <=> Nicotinamide + Protein lysine + O-Acetyl-ADP-ribose + H+ (R10634, EC 2.3.1.286). Catalysed by NAD-dependent protein deacetylase/lipoamidase: JNX03_08810.
NAD+ <=> NADP+. NADPH + NAD+ + H+ <=> NADP+ + NADH + H+ (R13176, EC 7.1.1.1). Catalysed by proton-translocating NAD(P)+ transhydrogenase subunit alpha: JNX03_06405; proton-translocating NAD(P)+ transhydrogenase subunit beta: JNX03_06400.
dGDP <=> dGTP. dGTP + Pyruvate <=> dGDP + Phosphoenolpyruvate (R01858, EC 2.7.1.40). Catalysed by pyruvate kinase: pyk.
dGDP <=> dGMP. ATP + dGMP <=> ADP + dGDP (R02090, EC 2.7.4.8). Catalysed by guanylate kinase: gmk.
dCDP <=> dCMP. ATP + dCMP <=> ADP + dCDP (R01665, EC 2.7.4.25). Catalysed by CMP/dCMP kinase: JNX03_09015.
Links Enzyme N6-(lipoyl)lysine + 4-Methyl-2-oxopentanoate and [Dihydrolipoyllysine-residue (2-methylpropanoyl)transferase] S-(3-methylbutanoyl)dihydrolipoyllysine. 4-Methyl-2-oxopentanoate + Enzyme N6-(lipoyl)lysine <=> [Dihydrolipoyllysine-residue (2-methylpropanoyl)transferase] S-(3-methylbutanoyl)dihydrolipoyllysine + CO2 (R01702, EC 1.2.4.4). Catalysed by 2-oxoisovalerate dehydrogenase E1 component: JNX03_09195.
L-Alanine <=> Pyruvate. L-Alanine + NAD+ + H2O <=> Pyruvate + Ammonia + NADH + H+ (R00396, EC 1.4.1.1). Catalysed by alanine dehydrogenase: ald (JNX03_11665).
L-Alanine <=> D-Alanine (R00401, EC 5.1.1.1). Catalysed by alanine racemase: alr (JNX03_05960).
2,3-Dihydroxytoluene <=> 2-Hydroxy-6-keto-2,4-heptadienoate. 2,3-Dihydroxytoluene + Oxygen <=> 2-Hydroxy-6-keto-2,4-heptadienoate (R04089, EC 1.13.11.2). Catalysed by catechol 2,3-dioxygenase: JNX03_15370.
Formate <=> CO2. Formate + NAD+ <=> H+ + CO2 + NADH (R00519, EC 1.17.1.9). Catalysed by formate dehydrogenase major subunit: JNX03_10250, fdhF (JNX03_15120); formate dehydrogenase iron-sulfur subunit: JNX03_10245; formate dehydrogenase subunit gamma: JNX03_10240; formate dehydrogenase beta subunit: JNX03_06910.
4-Guanidinobutanamide <=> 4-Guanidinobutanoate. 4-Guanidinobutanamide + H2O <=> 4-Guanidinobutanoate + Ammonia (R03180, EC 3.5.1.4). Catalysed by amidase: JNX03_03450, JNX03_04495, JNX03_17255.
4-Guanidinobutanoate <=> 4-Aminobutanoate. 4-Guanidinobutanoate + H2O <=> 4-Aminobutanoate + Urea (R01990, EC 3.5.3.7). Catalysed by guanidinobutyrase: speB (JNX03_05405).
L-Arginine <=> D-Arginine (R00567, EC 5.1.1.10). Catalysed by amino-acid racemase: alr.
5-Guanidino-2-oxopentanoate <=> 4-Guanidinobutanal. 5-Guanidino-2-oxopentanoate <=> 4-Guanidinobutanal + CO2 (R03178, EC 4.1.1.75). Catalysed by 5-guanidino-2-oxopentanoate decarboxylase: JNX03_06855.
D-Arginine <=> 5-Guanidino-2-oxopentanoate. D-Arginine + 2-Oxo acid <=> 5-Guanidino-2-oxopentanoate + D-Amino acid (R02924, EC 2.6.1.21). Catalysed by D-alanine transaminase: JNX03_11775.
L-Arginine <=> 5-Guanidino-2-oxopentanoate. L-Arginine + Pyruvate <=> 5-Guanidino-2-oxopentanoate + L-Alanine (R08197, EC 2.6.1.84). Catalysed by arginine:pyruvate transaminase: JNX03_05665.
L-Arginine <=> Octopine. Octopine + H2O + Acceptor <=> L-Arginine + Pyruvate + Reduced acceptor (R12707). Catalysed by octopine oxidase subunit A: JNX03_02320; octopine oxidase subunit B: JNX03_02330.
Indole <=> L-Tryptophan. L-Serine + Indole <=> L-Tryptophan + H2O (R00674, EC 4.2.1.20). Catalysed by tryptophan synthase alpha chain: JNX03_18330; tryptophan synthase beta chain: trpB.
Pyridoxal phosphate <=> Pyridoxamine phosphate. Pyridoxamine phosphate + H2O + Oxygen <=> Pyridoxal phosphate + Ammonia + Hydrogen peroxide (R00277, EC 1.4.3.5). Catalysed by pyridoxamine 5'-phosphate oxidase: pdxH.
O-Phospho-L-serine <=> L-Cysteine. O-Phospho-L-serine + Hydrogen sulfide <=> L-Cysteine + Orthophosphate (R07274, EC 2.5.1.47). Catalysed by cysteine synthase: JNX03_05005, JNX03_13980.
Thymine <=> Thymidine. Thymidine + Orthophosphate <=> Thymine + 2-Deoxy-D-ribose 1-phosphate (R01570, EC 2.4.2.4). Catalysed by thymidine phosphorylase: JNX03_09375.
Thymidine <=> dTMP. ATP + Thymidine <=> ADP + dTMP (R01567, EC 2.7.1.21). Catalysed by thymidine kinase: JNX03_09465.
dTTP <=> dTMP. dTTP + H2O <=> dTMP + Diphosphate (R11323, EC 3.6.1.9, 3.6.1.-). Catalysed by nucleoside triphosphate diphosphatase: mazG; nucleoside triphosphate pyrophosphatase: maf, JNX03_13480.
Thymidine <=> dTMP. dTMP + H2O <=> Thymidine + Orthophosphate (R01569, EC 3.1.3.5, 3.1.3.89). Catalysed by 5'/3'-nucleotidase: surE; 5'-nucleotidase: JNX03_13600; 5'-nucleotidase / UDP-sugar diphosphatase: JNX03_09230.
Pimeloyl-CoA <=> 6-Carboxyhex-2-enoyl-CoA. Pimeloyl-CoA + NAD+ <=> 6-Carboxyhex-2-enoyl-CoA + NADH + H+ (R05311, EC 1.3.1.62). Catalysed by pimeloyl-CoA dehydrogenase large subunit: JNX03_16430; pimeloyl-CoA dehydrogenase small subunit: JNX03_16435.
3-Hydroxypimeloyl-CoA <=> 3-Oxopimeloyl-CoA. 3-Hydroxypimeloyl-CoA + NAD+ <=> 3-Oxopimeloyl-CoA + NADH + H+ (R05305, EC 1.1.1.35). Catalysed by 3-hydroxyacyl-CoA dehydrogenase / enoyl-CoA hydratase / 3-hydroxybutyryl-CoA epimerase: JNX03_09315; 3-hydroxyacyl-CoA dehydrogenase: JNX03_16420, JNX03_19640.
3-Oxopimeloyl-CoA <=> Glutaryl-CoA. 3-Oxopimeloyl-CoA + CoA <=> Glutaryl-CoA + Acetyl-CoA (R05586, EC 2.3.1.16). Catalysed by acetyl-CoA acyltransferase: JNX03_16425.
Biotin <=> Biotinyl-5'-AMP. ATP + Biotin <=> Diphosphate + Biotinyl-5'-AMP (R01074, EC 6.3.4.15). Catalysed by BirA family transcriptional regulator, biotin operon repressor / biotin---[acetyl-CoA-carboxylase] ligase: JNX03_06120.
Biotinyl-5'-AMP <=> Holo-[carboxylase]. Biotinyl-5'-AMP + Apo-[carboxylase] <=> AMP + Holo-[carboxylase] (R05145, EC 6.3.4.15). Catalysed by BirA family transcriptional regulator, biotin operon repressor / biotin---[acetyl-CoA-carboxylase] ligase: JNX03_06120.
(S)-Ureidoglycine <=> (S)-Ureidoglycolate. (S)-Ureidoglycine + H2O <=> (S)-Ureidoglycolate + Ammonia (R05554, EC 3.5.3.26). Catalysed by (S)-ureidoglycine aminohydrolase: JNX03_15075.
(S)-Ureidoglycolate <=> Urea. (S)-Ureidoglycolate <=> Glyoxylate + Urea (R00776, EC 4.3.2.3). Catalysed by ureidoglycolate lyase: JNX03_15080.
Urea-1-carboxylate <=> CO2. Urea-1-carboxylate + H2O <=> 2 CO2 + 2 Ammonia (R00005, EC 3.5.1.54). Catalysed by allophanate hydrolase: JNX03_12450.
HCO3- <=> CO2. HCO3- + H+ <=> CO2 + H2O (R10092, EC 4.2.1.1). Catalysed by carbonic anhydrase: JNX03_14590.
4a-Hydroxytetrahydrobiopterin <=> Dihydrobiopterin. 4a-Hydroxytetrahydrobiopterin <=> Dihydrobiopterin + H2O (R04734, EC 4.2.1.96). Catalysed by 4a-hydroxytetrahydrobiopterin dehydratase: JNX03_12115.
L-Ornithine <=> L-Proline. L-Ornithine <=> L-Proline + Ammonia (R00671, EC 4.3.1.12). Catalysed by ornithine cyclodeaminase: JNX03_03620.
(2R)-3-Sulfolactate <=> 3-Sulfopyruvate. (2R)-3-Sulfolactate + NADP+ <=> 3-Sulfopyruvate + NADPH + H+ (R07137, EC 1.1.1.338). Catalysed by (2R)-3-sulfolactate dehydrogenase (NADP+): JNX03_07670.
Reduced FMN <=> Dimethylbenzimidazole. Reduced FMN + Oxygen <=> Dimethylbenzimidazole + D-Erythrose 4-phosphate + H2O (R09083, EC 1.13.11.79). Catalysed by 5,6-dimethylbenzimidazole synthase: bluB (JNX03_11275).
2-Hydroxyhepta-2,4-dienedioate <=> 2,4-Dihydroxyhept-2-enedioate. 2-Hydroxyhepta-2,4-dienedioate + H2O <=> 2,4-Dihydroxyhept-2-enedioate (R06897, EC 4.2.1.-). Catalysed by 2-oxo-hept-3-ene-1,7-dioate hydratase: hpaH (JNX03_18470).
2-Oxohept-3-enedioate <=> 2,4-Dihydroxyhept-2-enedioate. 2-Oxohept-3-enedioate + H2O <=> 2,4-Dihydroxyhept-2-enedioate (R04132, EC 4.2.1.-). Catalysed by 2-oxo-hept-3-ene-1,7-dioate hydratase: hpaH.
S-(Hydroxymethyl)glutathione <=> S-Formylglutathione. S-(Hydroxymethyl)glutathione + NAD+ <=> S-Formylglutathione + NADH + H+ (R06983, EC 1.1.1.284). Catalysed by S-(hydroxymethyl)glutathione dehydrogenase / alcohol dehydrogenase: JNX03_12605.
S-Formylglutathione <=> Formate. S-Formylglutathione + H2O <=> Formate + Glutathione (R00527, EC 3.1.2.12). Catalysed by S-formylglutathione hydrolase: fghA (JNX03_14535).
N-Methyl-L-glutamate <=> Formaldehyde. N-Methyl-L-glutamate + Acceptor + H2O <=> L-Glutamate + Formaldehyde + Reduced acceptor (R00609, EC 1.5.99.5). Catalysed by methylglutamate dehydrogenase subunit A: JNX03_01245; methylglutamate dehydrogenase subunit B: JNX03_01250; methylglutamate dehydrogenase subunit C: JNX03_01255; methylglutamate dehydrogenase subunit D: JNX03_01260.
D-Galacturonate <=> D-Galactaro-1,5-lactone. D-Galacturonate + NAD+ <=> D-Galactaro-1,5-lactone + NADH + H+ (R10841, EC 1.1.1.203). Catalysed by uronate dehydrogenase: JNX03_00070, JNX03_16625.
Molybdoenzyme molybdenum cofactor <=> Guanylyl molybdenum cofactor. Molybdoenzyme molybdenum cofactor + GTP <=> Guanylyl molybdenum cofactor + Diphosphate (R11581, EC 2.7.7.77). Catalysed by molybdenum cofactor guanylyltransferase: mobA (JNX03_09875).
5-Oxoproline <=> L-Glutamate. ATP + 5-Oxoproline + 2 H2O <=> ADP + Orthophosphate + L-Glutamate (R00251, EC 3.5.2.9). Catalysed by 5-oxoprolinase (ATP-hydrolysing) subunit A: JNX03_12445; 5-oxoprolinase (ATP-hydrolysing) subunit B: JNX03_12455.
Propanoate <=> Propanoyl-CoA. ATP + Propanoate + CoA <=> AMP + Diphosphate + Propanoyl-CoA (R00925, EC 6.2.1.1, 6.2.1.17). Catalysed by acetyl-CoA synthetase: acs, JNX03_06270; propionyl-CoA synthetase: JNX03_09390.
myo-Inositol 4-phosphate <=> myo-Inositol. myo-Inositol 4-phosphate + H2O <=> myo-Inositol + Orthophosphate (R01186, EC 3.1.3.25). Catalysed by myo-inositol-1(or 4)-monophosphatase: JNX03_00935, JNX03_14700.
4-Aminobutyraldehyde <=> 4-Aminobutanoate. 4-Aminobutyraldehyde + NADP+ + H2O <=> 4-Aminobutanoate + NADPH + H+ (R01986, EC 1.2.1.3). Catalysed by aldehyde dehydrogenase (NAD+): JNX03_12660, JNX03_14925, JNX03_15035.
4-Aminobutyraldehyde <=> 4-Aminobutanoate. 4-Aminobutyraldehyde + NAD+ + H2O <=> 4-Aminobutanoate + NADH + H+ (R02549, EC 1.2.1.3). Catalysed by aldehyde dehydrogenase (NAD+): JNX03_12660, JNX03_14925, JNX03_15035.
Putrescine <=> 4-Aminobutyraldehyde. Putrescine + Pyruvate <=> 4-Aminobutyraldehyde + L-Alanine (R08714, EC 2.6.1.113). Catalysed by putrescine---pyruvate transaminase: JNX03_14130.
3,4-Dihydroxymandelaldehyde <=> 3,4-Dihydroxyphenylethyleneglycol. 3,4-Dihydroxyphenylethyleneglycol + NAD+ <=> 3,4-Dihydroxymandelaldehyde + NADH + H+ (R04880, EC 1.1.1.1). Catalysed by S-(hydroxymethyl)glutathione dehydrogenase / alcohol dehydrogenase: JNX03_12605; alcohol dehydrogenase, propanol-preferring: JNX03_05165.
Creatine <=> Sarcosine. Creatine + H2O <=> Sarcosine + Urea (R01566, EC 3.5.3.3). Catalysed by creatinase: JNX03_15845.
Creatinine <=> Creatine. Creatinine + H2O <=> Creatine (R01884, EC 3.5.2.10). Catalysed by creatinine amidohydrolase: JNX03_07485.
Creatinine <=> N-Methylhydantoin. Creatinine + H2O <=> N-Methylhydantoin + Ammonia (R02922, EC 3.5.4.21). Catalysed by cytosine/creatinine deaminase: JNX03_09320, JNX03_17895.
N-Methylhydantoin <=> N-Carbamoylsarcosine. ATP + N-Methylhydantoin + 2 H2O <=> ADP + Orthophosphate + N-Carbamoylsarcosine (R03187, EC 3.5.2.14). Catalysed by N-methylhydantoinase A: JNX03_16600; N-methylhydantoinase B: JNX03_16605.
L-Glutamate 5-semialdehyde <=> L-Glutamate. L-Glutamate 5-semialdehyde + NAD+ + H2O <=> L-Glutamate + NADH + H+ (R00245, EC 1.2.1.88). Catalysed by RHH-type transcriptional regulator, proline utilization regulon repressor / proline dehydrogenase / delta 1-pyrroline-5-carboxylate dehydrogenase: putA.
3'-Phosphoadenylyl sulfate <=> Adenylyl sulfate. 3'-Phosphoadenylyl sulfate + H2O <=> Adenylyl sulfate + Orthophosphate (R00508, EC 3.1.3.7). Catalysed by 3'(2'), 5'-bisphosphate nucleotidase: cysQ (JNX03_13175).
Parapyruvate <=> Pyruvate. Parapyruvate <=> 2 Pyruvate (R00008, EC 4.1.3.17). Catalysed by 4-hydroxy-4-methyl-2-oxoglutarate aldolase: JNX03_08695.
Galactitol <=> D-Tagatose. Galactitol + NAD+ <=> D-Tagatose + NADH + H+ (R02928, EC 1.1.1.16). Catalysed by galactitol 2-dehydrogenase / sorbitol dehydrogenase: JNX03_02275.
D-Galactose <=> D-Galactono-1,4-lactone. D-Galactose + NAD+ <=> D-Galactono-1,4-lactone + NADH + H+ (R01094, EC 1.1.1.48). Catalysed by galactose dehydrogenase: JNX03_01685, JNX03_16730.
D-Galactose <=> D-Galactono-1,4-lactone. D-Galactose + NADP+ <=> D-Galactono-1,4-lactone + NADPH + H+ (R01097, EC 1.1.1.120, 1.1.1.48). Catalysed by galactose dehydrogenase: JNX03_01685, JNX03_16730.
Arabinan <=> L-Arabinose. Arabinan + H2O <=> Arabinan + L-Arabinose (R01762, EC 3.2.1.55). Catalysed by alpha-L-arabinofuranosidase: JNX03_16170.
Raffinose <=> Sucrose. Raffinose + H2O <=> D-Galactose + Sucrose (R01103, EC 3.2.1.22). Catalysed by alpha-galactosidase: JNX03_16740.
Melibiose <=> D-Glucose. Melibiose + H2O <=> D-Galactose + D-Glucose (R01101, EC 3.2.1.22). Catalysed by alpha-galactosidase: JNX03_16740.
D-Gal alpha 1->6D-Gal alpha 1->6D-Glucose <=> D-Galactose. D-Gal alpha 1->6D-Gal alpha 1->6D-Glucose + H2O <=> D-Galactose + Melibiose (R05549, EC 3.2.1.22). Catalysed by alpha-galactosidase: JNX03_16740.
Raffinose <=> Stachyose. Stachyose + H2O <=> Raffinose + D-Galactose (R03634, EC 3.2.1.22). Catalysed by alpha-galactosidase: JNX03_16740.
sn-Glycerol 3-phosphate <=> Glycerone phosphate. sn-Glycerol 3-phosphate + NAD+ <=> Glycerone phosphate + NADH + H+ (R00842, EC 1.1.1.94). Catalysed by glycerol-3-phosphate dehydrogenase (NAD(P)+): JNX03_13640.
sn-Glycerol 3-phosphate <=> Glycerone phosphate. sn-Glycerol 3-phosphate + NADP+ <=> Glycerone phosphate + NADPH + H+ (R00844, EC 1.1.1.94). Catalysed by glycerol-3-phosphate dehydrogenase (NAD(P)+): JNX03_13640.
sn-Glycerol 3-phosphate <=> Glycerol. ATP + Glycerol <=> ADP + sn-Glycerol 3-phosphate (R00847, EC 2.7.1.30). Catalysed by glycerol kinase: glpK (JNX03_12360).
sn-Glycerol 3-phosphate <=> Glycerone phosphate. sn-Glycerol 3-phosphate + FAD <=> Glycerone phosphate + FADH2 (R00848, EC 1.1.5.3). Catalysed by glycerol-3-phosphate dehydrogenase: glpD (JNX03_12355).
sn-Glycerol 3-phosphate <=> 1-Acyl-sn-glycerol 3-phosphate. Acyl phosphate + sn-Glycerol 3-phosphate <=> 1-Acyl-sn-glycerol 3-phosphate + Orthophosphate (R12241, EC 2.3.1.275). Catalysed by acyl phosphate:glycerol-3-phosphate acyltransferase: plsY (JNX03_09980).
N-Acetyl-D-glucosamine 6-phosphate <=> D-Glucosamine 6-phosphate. N-Acetyl-D-glucosamine 6-phosphate + H2O <=> D-Glucosamine 6-phosphate + Acetate (R02059, EC 3.5.1.25). Catalysed by N-acetylglucosamine-6-phosphate deacetylase: nagA (JNX03_02370), nagA (JNX03_17405).
N-Acetyl-D-glucosamine 6-phosphate <=> N-Acetylmuramic acid 6-phosphate. (R)-Lactate + N-Acetyl-D-glucosamine 6-phosphate <=> N-Acetylmuramic acid 6-phosphate + H2O (R08555, EC 4.2.1.126). Catalysed by N-acetylmuramic acid 6-phosphate etherase: JNX03_17390.
Lactosylceramide <=> Globotriaosylceramide. H2O + Globotriaosylceramide <=> D-Galactose + Lactosylceramide (R05961, EC 3.2.1.22). Catalysed by alpha-galactosidase: JNX03_16740.
CDP-diacylglycerol <=> Phosphatidylglycerophosphate. CDP-diacylglycerol + sn-Glycerol 3-phosphate <=> CMP + Phosphatidylglycerophosphate (R01801, EC 2.7.8.5). Catalysed by CDP-diacylglycerol---glycerol-3-phosphate 3-phosphatidyltransferase: pgsA (JNX03_10050).
Phosphatidylglycerophosphate <=> Phosphatidylglycerol. Phosphatidylglycerophosphate + H2O <=> Phosphatidylglycerol + Orthophosphate (R02029, EC 3.1.3.27). Catalysed by phosphatidylglycerophosphatase A: JNX03_04045.
D-Glucose 6-phosphate <=> D-Fructose 6-phosphate (R00771, EC 5.3.1.9). Catalysed by glucose-6-phosphate isomerase: pgi.
D-Ornithine <=> 5-Amino-2-oxopentanoic acid. D-Ornithine + 2-Oxo acid <=> 5-Amino-2-oxopentanoic acid + D-Amino acid (R02459, EC 2.6.1.21). Catalysed by D-alanine transaminase: JNX03_11775.
Glutathione <=> Cys-Gly. Glutathione + H2O <=> Cys-Gly + L-Glutamate (R00494, EC 3.4.19.13). Catalysed by gamma-glutamyltranspeptidase / glutathione hydrolase: JNX03_02125, JNX03_14855, ggt (JNX03_17680).
Cys-Gly <=> Glycine + L-Cysteine. Cys-Gly + H2O <=> L-Cysteine + Glycine (R00899, EC 3.4.11.1, 3.4.11.2). Catalysed by leucyl aminopeptidase: JNX03_05345, JNX03_14580; aminopeptidase N: pepN (JNX03_06435).
Glutathione <=> (5-L-Glutamyl)-L-amino acid. Glutathione + L-Amino acid <=> Cys-Gly + (5-L-Glutamyl)-L-amino acid (R01262, EC 2.3.2.2). Catalysed by gamma-glutamyltranspeptidase / glutathione hydrolase: JNX03_02125, JNX03_14855, ggt.
Glutathione <=> R-S-Glutathione. RX + Glutathione <=> Halide + R-S-Glutathione (R03522, EC 2.5.1.18). Catalysed by glutathione S-transferase: JNX03_06255, JNX03_06955, JNX03_06990, JNX03_09305, gstA (JNX03_10405), JNX03_12920, JNX03_14740, JNX03_15110, JNX03_15430, JNX03_17720.
R-S-Glutathione <=> R-S-Cysteinylglycine. R-S-Glutathione + H2O <=> R-S-Cysteinylglycine + L-Glutamate (R03916, EC 2.3.2.2). Catalysed by gamma-glutamyltranspeptidase / glutathione hydrolase: JNX03_02125, JNX03_14855, ggt.
R-S-Cysteinylglycine <=> S-Substituted L-cysteine. R-S-Cysteinylglycine + H2O <=> S-Substituted L-cysteine + Glycine (R04951, EC 3.4.11.1, 3.4.11.2). Catalysed by leucyl aminopeptidase: JNX03_05345, JNX03_14580; aminopeptidase N: pepN.
Glutathione disulfide <=> Glutathione. 2 Glutathione + NADP+ <=> Glutathione disulfide + NADPH + H+ (R00115, EC 1.8.1.7). Catalysed by glutathione reductase (NADPH): JNX03_06980.
Glutathione <=> 5-Oxoproline + Cys-Gly. Glutathione <=> Cys-Gly + 5-Oxoproline (R11861, EC 4.3.2.7). Catalysed by glutathione-specific gamma-glutamylcyclotransferase: JNX03_09745.
Glutathione disulfide <=> Glutathione. 2 Glutathione + ROOH <=> Glutathione disulfide + H2O + ROH (R12578, EC 1.11.1.27). Catalysed by glutaredoxin/glutathione-dependent peroxiredoxin: JNX03_12105.
L-Fuculose 1-phosphate <=> Glycerone phosphate. L-Fuculose 1-phosphate <=> Glycerone phosphate + (S)-Lactaldehyde (R02262, EC 4.1.2.17). Catalysed by L-fuculose-phosphate aldolase: JNX03_08675.
(R)-2,3-Dihydroxypropane-1-sulfonate <=> (2R)-3-Sulfolactate. (R)-2,3-Dihydroxypropane-1-sulfonate + 2 NAD+ + H2O <=> (2R)-3-Sulfolactate + 2 NADH + 2 H+ (R09545, EC 1.1.1.308). Catalysed by sulfopropanediol 3-dehydrogenase: hisD (JNX03_12640), hisD (JNX03_17100), hisD (JNX03_17125).
